A KEGG organism pathway
Organism: Clostridium pasteurianum DSM 525 = ATCC 6013 (Prokaryotes > Bacteria > Clostridia > Clostridium)
The steps and any description are KEGG's general ones. This genome's genes are matched to them by orthology.

## Reaction sequence 1
1) D-Fructose 6-phosphate => D-Glucosamine 6-phosphate. L-Glutamine + D-Fructose 6-phosphate <=> L-Glutamate + D-Glucosamine 6-phosphate (R00768, EC 2.6.1.16). Catalysed by glutamine---fructose-6-phosphate transaminase (isomerizing): glmS (CLPA_c28920).
2) D-Glucosamine 6-phosphate => alpha-D-Glucosamine 1-phosphate. alpha-D-Glucosamine 1-phosphate <=> D-Glucosamine 6-phosphate (R02060, EC 5.4.2.10). Catalysed by phosphoglucosamine mutase: glmM (CLPA_c36050).
3) alpha-D-Glucosamine 1-phosphate => N-Acetyl-alpha-D-glucosamine 1-phosphate. Acetyl-CoA + alpha-D-Glucosamine 1-phosphate <=> CoA + N-Acetyl-alpha-D-glucosamine 1-phosphate (R05332, EC 2.3.1.157). Catalysed by bifunctional UDP-N-acetylglucosamine pyrophosphorylase / glucosamine-1-phosphate N-acetyltransferase: glmU (CLPA_c37520).
4) N-Acetyl-alpha-D-glucosamine 1-phosphate => UDP-N-acetyl-alpha-D-glucosamine. UTP + N-Acetyl-alpha-D-glucosamine 1-phosphate <=> Diphosphate + UDP-N-acetyl-alpha-D-glucosamine (R00416, EC 2.7.7.23). Catalysed by bifunctional UDP-N-acetylglucosamine pyrophosphorylase / glucosamine-1-phosphate N-acetyltransferase: glmU.
5) UDP-N-acetyl-alpha-D-glucosamine => UDP-N-acetyl-3-(1-carboxyvinyl)-D-glucosamine. Phosphoenolpyruvate + UDP-N-acetyl-alpha-D-glucosamine <=> UDP-N-acetyl-3-(1-carboxyvinyl)-D-glucosamine + Orthophosphate (R00660, EC 2.5.1.7). Catalysed by UDP-N-acetylglucosamine 1-carboxyvinyltransferase: murA2 (CLPA_c35600), murA1 (CLPA_c39260).
6) UDP-N-acetyl-3-(1-carboxyvinyl)-D-glucosamine => UDP-N-acetylmuramate. UDP-N-acetylmuramate + NAD+ <=> UDP-N-acetyl-3-(1-carboxyvinyl)-D-glucosamine + NADH + H+ (R03191, EC 1.3.1.98). Catalysed by UDP-N-acetylmuramate dehydrogenase: murB (CLPA_c27740). Alternatively: UDP-N-acetylmuramate + NADP+ <=> UDP-N-acetyl-3-(1-carboxyvinyl)-D-glucosamine + NADPH + H+ (R03192, EC 1.3.1.98). Catalysed by UDP-N-acetylmuramate dehydrogenase: murB.

## Reaction sequence 2
1) D-Glucose 1-phosphate => dTDP-glucose. dTTP + D-Glucose 1-phosphate <=> Diphosphate + dTDP-glucose (R02328, EC 2.7.7.24). Catalysed by glucose-1-phosphate thymidylyltransferase: rmlA (CLPA_c17020).
2) dTDP-glucose => dTDP-4-oxo-6-deoxy-D-glucose. dTDP-glucose <=> dTDP-4-oxo-6-deoxy-D-glucose + H2O (R06513, EC 4.2.1.46). Catalysed by dTDP-glucose 4,6-dehydratase: CLPA_c17030.
3) dTDP-4-oxo-6-deoxy-D-glucose <=> dTDP-4-dehydro-beta-L-rhamnose (R06514, EC 5.1.3.13). Catalysed by dTDP-4-dehydrorhamnose 3,5-epimerase: rmlC (CLPA_c17040).
4) dTDP-4-dehydro-beta-L-rhamnose => dTDP-L-rhamnose. dTDP-L-rhamnose + NADP+ <=> dTDP-4-dehydro-beta-L-rhamnose + NADPH + H+ (R02777, EC 1.1.1.133). Catalysed by dTDP-4-dehydrorhamnose reductase: spsK1 (CLPA_c08680), spsK2 (CLPA_c17150), CLPA_c26310.

## Reaction sequence 3
1) alpha-D-Glucose => alpha-D-Glucose 6-phosphate. ATP + alpha-D-Glucose <=> ADP + alpha-D-Glucose 6-phosphate (R01786, EC 2.7.1.2). Catalysed by glucokinase: glcK (CLPA_c31900).
2) alpha-D-Glucose 6-phosphate => D-Glucose 1-phosphate. D-Glucose 1-phosphate <=> alpha-D-Glucose 6-phosphate (R00959, EC 5.4.2.2). Catalysed by phosphoglucomutase: pgcA1 (CLPA_c16930).
3) D-Glucose 1-phosphate => UDP-glucose. UTP + D-Glucose 1-phosphate <=> Diphosphate + UDP-glucose (R00289, EC 2.7.7.9). Catalysed by UTP--glucose-1-phosphate uridylyltransferase: gtaB1 (CLPA_c07960), gtaB2 (CLPA_c16950).

## Reaction sequence 4
1) D-Fructose 6-phosphate <=> D-Mannose 6-phosphate. D-Mannose 6-phosphate <=> D-Fructose 6-phosphate (R00772, EC 5.3.1.8). Catalysed by mannose-6-phosphate isomerase: manA (CLPA_c14550).
2) D-Mannose 6-phosphate <=> D-Mannose 1-phosphate (R01818, EC 5.4.2.8). Catalysed by mannose-1-phosphate guanylyltransferase / phosphomannomutase: mpg1 (CLPA_c01790).
3) D-Mannose 1-phosphate => GDP-mannose. GTP + D-Mannose 1-phosphate <=> Diphosphate + GDP-mannose (R00885, EC 2.7.7.13). Catalysed by mannose-1-phosphate guanylyltransferase: algA (CLPA_c06520), manC (CLPA_c35920); mannose-1-phosphate guanylyltransferase / phosphomannomutase: mpg1.

## Reaction sequence 5
1) alpha-D-Galactose => alpha-D-Galactose 1-phosphate. ATP + alpha-D-Galactose <=> ADP + alpha-D-Galactose 1-phosphate (R01092, EC 2.7.1.6). Catalysed by galactokinase: galK (CLPA_c05680).
2) alpha-D-Galactose 1-phosphate => UDP-alpha-D-galactose. UDP-glucose + alpha-D-Galactose 1-phosphate <=> D-Glucose 1-phosphate + UDP-alpha-D-galactose (R00955, EC 2.7.7.12). Catalysed by UDPglucose--hexose-1-phosphate uridylyltransferase: galT1 (CLPA_c05650), galT (CLPA_c35150).

## Reaction sequence 6
1) UDP-glucose <=> UDP-alpha-D-galactose (R00291, EC 5.1.3.2). Catalysed by UDP-glucose 4-epimerase: galE (CLPA_c06000), CLPA_c32880.
2) UDP-alpha-D-galactose <=> UDP-alpha-D-galactofuranose (R00505, EC 5.4.99.9). Catalysed by UDP-galactopyranose mutase: glf (CLPA_c06590).

## Reaction sequence 7 (genes listed for only part of it)
1) D-Glucose 1-phosphate => CDP-glucose. CTP + D-Glucose 1-phosphate <=> Diphosphate + CDP-glucose (R00956, EC 2.7.7.33). Catalysed by glucose-1-phosphate cytidylyltransferase: CLPA_c07770.
2) CDP-glucose => CDP-4-dehydro-6-deoxy-D-glucose. CDP-glucose <=> CDP-4-dehydro-6-deoxy-D-glucose + H2O (R02426, EC 4.2.1.45). Catalysed by CDP-glucose 4,6-dehydratase: rfbG (CLPA_c07790).
3) CDP-4-dehydro-6-deoxy-D-glucose => CDP-4-dehydro-3,6-dideoxy-D-glucose. Reaction R03391 or R03392. No gene is listed for this step.
4) CDP-4-dehydro-3,6-dideoxy-D-glucose => CDP-abequose. Reaction R08711. No gene is listed for this step.

## Further reactions
  D-glycero-beta-D-manno-Heptose 1,7-bisphosphate => D-glycero-beta-D-manno-Heptose 1-phosphate. D-glycero-beta-D-manno-Heptose 1,7-bisphosphate + H2O <=> D-glycero-beta-D-manno-Heptose 1-phosphate + Orthophosphate (R05647, EC 3.1.3.82). Catalysed by D-glycero-D-manno-heptose 1,7-bisphosphate phosphatase: gmhB (CLPA_c15740).
  D-glycero-alpha-D-manno-Heptose 1,7-bisphosphate => D-glycero-alpha-D-manno-Heptose 1-phosphate. D-glycero-alpha-D-manno-Heptose 1,7-bisphosphate + H2O <=> D-glycero-alpha-D-manno-Heptose 1-phosphate + Orthophosphate (R09771, EC 3.1.3.83). Catalysed by D-glycero-D-manno-heptose 1,7-bisphosphate phosphatase: gmhB.
  UDP-glucose => UDP-glucuronate. UDP-glucose + H2O + 2 NAD+ <=> UDP-glucuronate + 2 NADH + 2 H+ (R00286, EC 1.1.1.22). Catalysed by UDPglucose 6-dehydrogenase: CLPA_c06510.
  UDP-N-acetyl-alpha-D-glucosamine <=> UDP-N-acetyl-D-mannosamine (R00420, EC 5.1.3.14). Catalysed by UDP-N-acetylglucosamine 2-epimerase (non-hydrolysing): CLPA_c35720.
  D-Glucose 1-phosphate => ADP-glucose. ATP + D-Glucose 1-phosphate <=> Diphosphate + ADP-glucose (R00948, EC 2.7.7.27). Catalysed by glucose-1-phosphate adenylyltransferase: glgC (CLPA_c21720), glgD (CLPA_c21730).
  alpha-D-Glucose 6-phosphate <=> D-Fructose 6-phosphate (R13199, EC 5.3.1.9). Catalysed by glucose-6-phosphate isomerase: pgi1 (CLPA_c28800), pgi2 (CLPA_c36040).
  UDP-L-arabinose <=> UDP-L-arabinofuranose (R09009, EC 5.4.99.9). Catalysed by UDP-galactopyranose mutase: glf.
  D-Fructose => D-Fructose 6-phosphate. ATP + D-Fructose <=> ADP + D-Fructose 6-phosphate (R00760, EC 2.7.1.4). Catalysed by fructokinase: CLPA_c32860.

The pathway described above: Biosynthesis of nucleotide sugars - Clostridium pasteurianum DSM 525 = ATCC 6013
KEGG pathway cpat01250
Class: Pathway map

## Modules complete in this genome
  UDP-Glc biosynthesis, Glc => UDP-Glc (M00549)
  UDP-Gal biosynthesis, Gal => UDP-Gal (M00554)
  dTDP-L-Rha biosynthesis, Glc-1P => dTDP-L-Rha (M00793)
  UDP-GlcNAc biosynthesis, prokaryotes, Fru-6P => UDP-GlcNAc (M00909)
  UDP-MurNAc biosynthesis, Fru-6P => UDP-MurNAc (M00995)
  UDP-Galf biosynthesis, UDP-Glc => UDP-Galf (M01004)
  GDP-Man biosynthesis, Fru-6P => GDP-Man (M01000)
